Transport [c, er] in Saccharomyces cerevisiae S288C
Subsystem of Model Exported from COBRA Toolbox (hongzhonglu/yeast_GEM_multi_omics_analysis), a genome-scale metabolic model of Saccharomyces cerevisiae S288C. It holds 28 reactions and 4 genes.

- 1D-myo-inositol 1-phosphate (s_0127) ⇌ 1D-myo-inositol 1-phosphate (s_0126) in the cytoplasm. 1D-myo-inositol 1-phosphate transport, no gene assigned.
- ADP (s_0394) ⇌ ADP (s_0395) in the cytoplasm. ADP transport, no gene assigned.
- ATP (s_0434) ⇌ ATP (s_0435) in the cytoplasm. ATP transport, no gene assigned.
- CO2 (s_0456) ⇌ CO2 (s_0457) in the cytoplasm. CO2 transport, no gene assigned.
- CoA (s_0529) ⇌ CoA (s_0530) in the cytoplasm. coenzyme A transport, no gene assigned.
- dolichyl phosphate (s_0645) ⇌ dolichyl phosphate (s_0646) in the cytoplasm. dolichol phosphate transport, no gene assigned.
- ergosta-5,7,22,24(28)-tetraen-3beta-ol (s_0662) ⇌ ergosta-5,7,22,24(28)-tetraen-3beta-ol (s_0663) in the cytoplasm. ergosta-5,6,22,24,(28)-tetraen-3beta-ol transport, no gene assigned.
- ergosterol (s_0667) ⇌ ergosterol (s_0666) in the cytoplasm. ergosterol transport, no gene assigned.
- H+ (s_0794) ⇌ H+ (s_0795) in the cytoplasm. H+ diffusion, no gene assigned.
- hexacosanoyl-CoA (s_0816) ⇌ hexacosanoyl-CoA (s_0817) in the cytoplasm. hexacosanoyl-CoA transport, no gene assigned.
- mannan (s_1107) ⇌ mannan (s_1108) in the cytoplasm. mannan transport, no gene assigned.
- NADP(+) (s_1207) ⇌ NADP(+) (s_1208) in the cytoplasm. NADP(+) transport, no gene assigned.
- NADPH (s_1212) ⇌ NADPH (s_1213) in the cytoplasm. NADPH transport, no gene assigned.
- oxygen (s_1275) ⇌ oxygen (s_1276) in the cytoplasm. O2 transport, no gene assigned.
- palmitoyl-CoA (s_1302) ⇌ palmitoyl-CoA (s_1303) in the cytoplasm. palmitoyl-CoA transport, no gene assigned.
- squalene (s_1447) ⇌ squalene (s_1448) in the cytoplasm. squalene transport, no gene assigned.
- (S)-2,3-epoxysqualene (s_0038) ⇌ (S)-2,3-epoxysqualene (s_0037) in the cytoplasm. squalene-2,3-epoxide transport, no gene assigned.
- tetracosanoyl-CoA (s_1479) ⇌ tetracosanoyl-CoA (s_1480) in the cytoplasm. tetracosanoyl-CoA transport, no gene assigned.
- H2O (s_0803) ⇌ H2O (s_0804) in the cytoplasm. water diffusion, encoded by AQY2 or AQY1.
- long-chain base backbone (s_3726) → long-chain base backbone (s_3727) in the cytoplasm. long-chain base transport, no gene assigned. pseudo-reaction part of the SLIMEr formalism (PR #112); units in mg/gDWh
- long-chain base phosphate backbone (s_3728) → long-chain base phosphate backbone (s_3729) in the cytoplasm. long-chain base phosphate transport, no gene assigned. pseudo-reaction part of the SLIMEr formalism (PR #112); units in mg/gDWh
- ATP + H2O + Mn(2+) ⇌ ADP + H+ + phosphate + Mn(2+) in the cytoplasm. Manganese-transporting ATPase 1 (EC 3.6.3.-), encoded by SPF1. added after new annotation (PR #142)
- Zn(2+) (s_3822) ⇌ Zn(2+) (s_3823) in the cytoplasm. Zinc transporter YKE4, encoded by YKE4. added after new annotation (PR #142)
- acetate (s_0362) ⇌ acetate (s_0363) in the cytoplasm. acetate transport, no gene assigned.
- H+ (s_0794) + O-phosphoethanolamine (s_1239) ⇌ H+ (s_0795) + O-phosphoethanolamine (s_1240) in the cytoplasm. O-phosphoethanolamine transport, no gene assigned.
- UMP (s_1545) ⇌ UMP (s_3781) in the cytoplasm. UMP transport, no gene assigned.
- glutathione (s_0750) ⇌ glutathione (s_3831) in the cytoplasm. glutathione transport, no gene assigned.
- UDP-D-glucose (s_1543) ⇌ UDP-D-glucose (s_4015) in the cytoplasm. UDP-D-glucose transport, no gene assigned.

Genes: AQY2, AQY1, SPF1, YKE4